Pathway: Fatty acid metabolism - Phyllobacterium sp. 628
KEGG pathway phyl01212
Organism: Phyllobacterium sp. 628 (Prokaryotes > Bacteria > Alphaproteobacteria > Phyllobacterium)
Derived from the reference map by orthology, which does not show that the pathway is active here.
Class: Pathway map

Fatty acid biosynthesis, elongation (module M00083, complete in this genome)
1. Acetyl-[acyl-carrier protein] + Malonyl-[acyl-carrier protein] => Acetoacetyl-[acp]. Acetyl-[acyl-carrier protein] + Malonyl-[acyl-carrier protein] <=> Acetoacetyl-[acp] + CO2 + Acyl-carrier protein (R04355, EC 2.3.1.179, 2.3.1.41). Catalysed by 3-oxoacyl-[acyl-carrier-protein] synthase I: fabB (HB779_07455); 3-oxoacyl-[acyl-carrier-protein] synthase II: fabF (HB779_11880), HB779_17635.
2. Acetoacetyl-[acp] => (3R)-3-Hydroxybutanoyl-[acyl-carrier protein]. (3R)-3-Hydroxybutanoyl-[acyl-carrier protein] + NADP+ <=> Acetoacetyl-[acp] + NADPH + H+ (R04533, EC 1.1.1.100). Catalysed by 3-oxoacyl-[acyl-carrier protein] reductase: HB779_00065, HB779_03605, HB779_08465, fabG (HB779_11870), HB779_14380.
3. (3R)-3-Hydroxybutanoyl-[acyl-carrier protein] => But-2-enoyl-[acyl-carrier protein]. (3R)-3-Hydroxybutanoyl-[acyl-carrier protein] <=> But-2-enoyl-[acyl-carrier protein] + H2O (R04428, EC 4.2.1.59). Catalysed by 3-hydroxyacyl-[acyl-carrier protein] dehydratase / trans-2-decenoyl-[acyl-carrier protein] isomerase: fabA (HB779_07460); 3-hydroxyacyl-[acyl-carrier-protein] dehydratase: fabZ (HB779_13345).
4. But-2-enoyl-[acyl-carrier protein] => Butyryl-[acp]. Butyryl-[acp] + NAD+ <=> But-2-enoyl-[acyl-carrier protein] + NADH + H+ (R04429, EC 1.3.1.9). Catalysed by enoyl-[acyl-carrier protein] reductase I: fabI (HB779_07450), fabI (HB779_09955). Alternatively: Butyryl-[acp] + NADP+ <=> But-2-enoyl-[acyl-carrier protein] + NADPH + H+ (R04430, EC 1.3.1.10). Catalysed by enoyl-[acyl-carrier protein] reductase I: fabI.
5. Butyryl-[acp] + Malonyl-[acyl-carrier protein] => 3-Oxohexanoyl-[acp]. Butyryl-[acp] + Malonyl-[acyl-carrier protein] <=> 3-Oxohexanoyl-[acp] + CO2 + Acyl-carrier protein (R04952, EC 2.3.1.179, 2.3.1.41). Catalysed by 3-oxoacyl-[acyl-carrier-protein] synthase I: fabB; 3-oxoacyl-[acyl-carrier-protein] synthase II: fabF, HB779_17635.
6. 3-Oxohexanoyl-[acp] => (3R)-3-Hydroxyhexanoyl-[acyl-carrier protein]. (3R)-3-Hydroxyhexanoyl-[acyl-carrier protein] + NADP+ <=> 3-Oxohexanoyl-[acp] + NADPH + H+ (R04953, EC 1.1.1.100). Catalysed by 3-oxoacyl-[acyl-carrier protein] reductase: HB779_00065, HB779_03605, HB779_08465, fabG, HB779_14380.
7. (3R)-3-Hydroxyhexanoyl-[acyl-carrier protein] => trans-Hex-2-enoyl-[acp]. (3R)-3-Hydroxyhexanoyl-[acyl-carrier protein] <=> trans-Hex-2-enoyl-[acp] + H2O (R04954, EC 4.2.1.59). Catalysed by 3-hydroxyacyl-[acyl-carrier protein] dehydratase / trans-2-decenoyl-[acyl-carrier protein] isomerase: fabA; 3-hydroxyacyl-[acyl-carrier-protein] dehydratase: fabZ.
8. trans-Hex-2-enoyl-[acp] => Hexanoyl-[acp]. Hexanoyl-[acp] + NAD+ <=> trans-Hex-2-enoyl-[acp] + NADH + H+ (R04955, EC 1.3.1.9). Catalysed by enoyl-[acyl-carrier protein] reductase I: fabI. Alternatively: Hexanoyl-[acp] + NADP+ <=> trans-Hex-2-enoyl-[acp] + NADPH + H+ (R04956, EC 1.3.1.10). Catalysed by enoyl-[acyl-carrier protein] reductase I: fabI.
9. Hexanoyl-[acp] + Malonyl-[acyl-carrier protein] => 3-Oxooctanoyl-[acp]. Hexanoyl-[acp] + Malonyl-[acyl-carrier protein] <=> 3-Oxooctanoyl-[acp] + CO2 + Acyl-carrier protein (R04957, EC 2.3.1.179, 2.3.1.41). Catalysed by 3-oxoacyl-[acyl-carrier-protein] synthase I: fabB; 3-oxoacyl-[acyl-carrier-protein] synthase II: fabF, HB779_17635.
10. 3-Oxooctanoyl-[acp] => (3R)-3-Hydroxyoctanoyl-[acyl-carrier protein]. (3R)-3-Hydroxyoctanoyl-[acyl-carrier protein] + NADP+ <=> 3-Oxooctanoyl-[acp] + NADPH + H+ (R04536, EC 1.1.1.100). Catalysed by 3-oxoacyl-[acyl-carrier protein] reductase: HB779_00065, HB779_03605, HB779_08465, fabG, HB779_14380.
11. (3R)-3-Hydroxyoctanoyl-[acyl-carrier protein] => trans-Oct-2-enoyl-[acp]. (3R)-3-Hydroxyoctanoyl-[acyl-carrier protein] <=> trans-Oct-2-enoyl-[acp] + H2O (R04537, EC 4.2.1.59). Catalysed by 3-hydroxyacyl-[acyl-carrier protein] dehydratase / trans-2-decenoyl-[acyl-carrier protein] isomerase: fabA; 3-hydroxyacyl-[acyl-carrier-protein] dehydratase: fabZ.
12. trans-Oct-2-enoyl-[acp] => Octanoyl-[acp]. Octanoyl-[acp] + NAD+ <=> trans-Oct-2-enoyl-[acp] + NADH + H+ (R04958, EC 1.3.1.9). Catalysed by enoyl-[acyl-carrier protein] reductase I: fabI. Alternatively: Octanoyl-[acp] + NADP+ <=> trans-Oct-2-enoyl-[acp] + NADPH + H+ (R04959, EC 1.3.1.10). Catalysed by enoyl-[acyl-carrier protein] reductase I: fabI.
13. Octanoyl-[acp] + Malonyl-[acyl-carrier protein] => 3-Oxodecanoyl-[acp]. Octanoyl-[acp] + Malonyl-[acyl-carrier protein] <=> 3-Oxodecanoyl-[acp] + CO2 + Acyl-carrier protein (R04960, EC 2.3.1.179, 2.3.1.41). Catalysed by 3-oxoacyl-[acyl-carrier-protein] synthase I: fabB; 3-oxoacyl-[acyl-carrier-protein] synthase II: fabF, HB779_17635.
14. 3-Oxodecanoyl-[acp] => (3R)-3-Hydroxydecanoyl-[acyl-carrier protein]. (3R)-3-Hydroxydecanoyl-[acyl-carrier protein] + NADP+ <=> 3-Oxodecanoyl-[acp] + NADPH (R04534, EC 1.1.1.100). Catalysed by 3-oxoacyl-[acyl-carrier protein] reductase: HB779_00065, HB779_03605, HB779_08465, fabG, HB779_14380.
15. (3R)-3-Hydroxydecanoyl-[acyl-carrier protein] => trans-Dec-2-enoyl-[acp]. (3R)-3-Hydroxydecanoyl-[acyl-carrier protein] <=> trans-Dec-2-enoyl-[acp] + H2O (R04535, EC 4.2.1.59). Catalysed by 3-hydroxyacyl-[acyl-carrier protein] dehydratase / trans-2-decenoyl-[acyl-carrier protein] isomerase: fabA; 3-hydroxyacyl-[acyl-carrier-protein] dehydratase: fabZ.
16. trans-Dec-2-enoyl-[acp] => Decanoyl-[acp]. Decanoyl-[acp] + NAD+ <=> trans-Dec-2-enoyl-[acp] + NADH + H+ (R04961, EC 1.3.1.9). Catalysed by enoyl-[acyl-carrier protein] reductase I: fabI. Alternatively: Decanoyl-[acp] + NADP+ <=> trans-Dec-2-enoyl-[acp] + NADPH + H+ (R04962, EC 1.3.1.10). Catalysed by enoyl-[acyl-carrier protein] reductase I: fabI.
17. Decanoyl-[acp] + Malonyl-[acyl-carrier protein] => 3-Oxododecanoyl-[acp]. Decanoyl-[acp] + Malonyl-[acyl-carrier protein] <=> 3-Oxododecanoyl-[acp] + CO2 + Acyl-carrier protein (R04963, EC 2.3.1.179, 2.3.1.41). Catalysed by 3-oxoacyl-[acyl-carrier-protein] synthase I: fabB; 3-oxoacyl-[acyl-carrier-protein] synthase II: fabF, HB779_17635.
18. 3-Oxododecanoyl-[acp] => (3R)-3-Hydroxydodecanoyl-[acyl-carrier protein]. (3R)-3-Hydroxydodecanoyl-[acyl-carrier protein] + NADP+ <=> 3-Oxododecanoyl-[acp] + NADPH + H+ (R04964, EC 1.1.1.100). Catalysed by 3-oxoacyl-[acyl-carrier protein] reductase: HB779_00065, HB779_03605, HB779_08465, fabG, HB779_14380.
19. (3R)-3-Hydroxydodecanoyl-[acyl-carrier protein] => trans-Dodec-2-enoyl-[acp]. (3R)-3-Hydroxydodecanoyl-[acyl-carrier protein] <=> trans-Dodec-2-enoyl-[acp] + H2O (R04965, EC 4.2.1.59). Catalysed by 3-hydroxyacyl-[acyl-carrier protein] dehydratase / trans-2-decenoyl-[acyl-carrier protein] isomerase: fabA; 3-hydroxyacyl-[acyl-carrier-protein] dehydratase: fabZ.
20. trans-Dodec-2-enoyl-[acp] => Dodecanoyl-[acyl-carrier protein]. Dodecanoyl-[acyl-carrier protein] + NAD+ <=> trans-Dodec-2-enoyl-[acp] + NADH + H+ (R04724, EC 1.3.1.9). Catalysed by enoyl-[acyl-carrier protein] reductase I: fabI. Alternatively: Dodecanoyl-[acyl-carrier protein] + NADP+ <=> trans-Dodec-2-enoyl-[acp] + NADPH + H+ (R04725, EC 1.3.1.10). Catalysed by enoyl-[acyl-carrier protein] reductase I: fabI.
21. Dodecanoyl-[acyl-carrier protein] + Malonyl-[acyl-carrier protein] => 3-Oxotetradecanoyl-[acp]. Dodecanoyl-[acyl-carrier protein] + Malonyl-[acyl-carrier protein] <=> 3-Oxotetradecanoyl-[acp] + CO2 + Acyl-carrier protein (R04726, EC 2.3.1.179, 2.3.1.41). Catalysed by 3-oxoacyl-[acyl-carrier-protein] synthase I: fabB; 3-oxoacyl-[acyl-carrier-protein] synthase II: fabF, HB779_17635.
22. 3-Oxotetradecanoyl-[acp] => (3R)-3-Hydroxytetradecanoyl-[acyl-carrier protein]. (3R)-3-Hydroxytetradecanoyl-[acyl-carrier protein] + NADP+ <=> 3-Oxotetradecanoyl-[acp] + NADPH + H+ (R04566, EC 1.1.1.100). Catalysed by 3-oxoacyl-[acyl-carrier protein] reductase: HB779_00065, HB779_03605, HB779_08465, fabG, HB779_14380.
23. (3R)-3-Hydroxytetradecanoyl-[acyl-carrier protein] => trans-Tetradec-2-enoyl-[acp]. (3R)-3-Hydroxytetradecanoyl-[acyl-carrier protein] <=> trans-Tetradec-2-enoyl-[acp] + H2O (R04568, EC 4.2.1.59). Catalysed by 3-hydroxyacyl-[acyl-carrier protein] dehydratase / trans-2-decenoyl-[acyl-carrier protein] isomerase: fabA; 3-hydroxyacyl-[acyl-carrier-protein] dehydratase: fabZ.
24. trans-Tetradec-2-enoyl-[acp] => Tetradecanoyl-[acp]. Tetradecanoyl-[acp] + NAD+ <=> trans-Tetradec-2-enoyl-[acp] + NADH + H+ (R04966, EC 1.3.1.9). Catalysed by enoyl-[acyl-carrier protein] reductase I: fabI. Alternatively: Tetradecanoyl-[acp] + NADP+ <=> trans-Tetradec-2-enoyl-[acp] + NADPH + H+ (R04967, EC 1.3.1.10). Catalysed by enoyl-[acyl-carrier protein] reductase I: fabI.
25. Tetradecanoyl-[acp] + Malonyl-[acyl-carrier protein] => 3-Oxohexadecanoyl-[acp]. Tetradecanoyl-[acp] + Malonyl-[acyl-carrier protein] <=> 3-Oxohexadecanoyl-[acp] + CO2 + Acyl-carrier protein (R04968, EC 2.3.1.179, 2.3.1.41). Catalysed by 3-oxoacyl-[acyl-carrier-protein] synthase I: fabB; 3-oxoacyl-[acyl-carrier-protein] synthase II: fabF, HB779_17635.
26. 3-Oxohexadecanoyl-[acp] => (3R)-3-Hydroxypalmitoyl-[acyl-carrier protein]. (3R)-3-Hydroxypalmitoyl-[acyl-carrier protein] + NADP+ <=> 3-Oxohexadecanoyl-[acp] + NADPH + H+ (R04543, EC 1.1.1.100). Catalysed by 3-oxoacyl-[acyl-carrier protein] reductase: HB779_00065, HB779_03605, HB779_08465, fabG, HB779_14380.
27. (3R)-3-Hydroxypalmitoyl-[acyl-carrier protein] => trans-Hexadec-2-enoyl-[acp]. (3R)-3-Hydroxypalmitoyl-[acyl-carrier protein] <=> trans-Hexadec-2-enoyl-[acp] + H2O (R04544, EC 4.2.1.59). Catalysed by 3-hydroxyacyl-[acyl-carrier protein] dehydratase / trans-2-decenoyl-[acyl-carrier protein] isomerase: fabA; 3-hydroxyacyl-[acyl-carrier-protein] dehydratase: fabZ.
28. trans-Hexadec-2-enoyl-[acp] => Hexadecanoyl-[acp]. Hexadecanoyl-[acp] + NAD+ <=> trans-Hexadec-2-enoyl-[acp] + NADH + H+ (R04969, EC 1.3.1.9). Catalysed by enoyl-[acyl-carrier protein] reductase I: fabI. Alternatively: Hexadecanoyl-[acp] + NADP+ <=> trans-Hexadec-2-enoyl-[acp] + NADPH + H+ (R04970, EC 1.3.1.10). Catalysed by enoyl-[acyl-carrier protein] reductase I: fabI.

beta-Oxidation (module M00087, partly present)
1. Palmitoyl-CoA => trans-Hexadec-2-enoyl-CoA. Palmitoyl-CoA + FAD <=> trans-Hexadec-2-enoyl-CoA + FADH2 (R01279, EC 1.3.8.7, 1.3.8.8). Catalysed by acyl-CoA dehydrogenase: HB779_00185, HB779_00560, HB779_13110; long-chain-acyl-CoA dehydrogenase: HB779_07985.
2. trans-Hexadec-2-enoyl-CoA <=> (S)-3-Hydroxyhexadecanoyl-CoA. (S)-3-Hydroxyhexadecanoyl-CoA <=> trans-Hexadec-2-enoyl-CoA + H2O (R04738, EC 4.2.1.17). Catalysed by enoyl-CoA hydratase: HB779_07545; 3-hydroxyacyl-CoA dehydrogenase / enoyl-CoA hydratase / 3-hydroxybutyryl-CoA epimerase: HB779_07995.
3. (S)-3-Hydroxyhexadecanoyl-CoA <=> 3-Oxopalmitoyl-CoA. (S)-3-Hydroxyhexadecanoyl-CoA + NAD+ <=> 3-Oxopalmitoyl-CoA + NADH + H+ (R04737, EC 1.1.1.35). Catalysed by 3-hydroxyacyl-CoA dehydrogenase / enoyl-CoA hydratase / 3-hydroxybutyryl-CoA epimerase: HB779_07995.
4. 3-Oxopalmitoyl-CoA <=> Tetradecanoyl-CoA + Acetyl-CoA. Reaction R03991. No gene is listed for this step.
5. Tetradecanoyl-CoA => trans-Tetradec-2-enoyl-CoA. Tetradecanoyl-CoA + FAD <=> trans-Tetradec-2-enoyl-CoA + FADH2 (R03990, EC 1.3.8.7, 1.3.8.8). Catalysed by acyl-CoA dehydrogenase: HB779_00185, HB779_00560, HB779_13110; long-chain-acyl-CoA dehydrogenase: HB779_07985.
6. trans-Tetradec-2-enoyl-CoA <=> (S)-3-Hydroxytetradecanoyl-CoA. (S)-3-Hydroxytetradecanoyl-CoA <=> trans-Tetradec-2-enoyl-CoA + H2O (R04740, EC 4.2.1.17). Catalysed by enoyl-CoA hydratase: HB779_07545; 3-hydroxyacyl-CoA dehydrogenase / enoyl-CoA hydratase / 3-hydroxybutyryl-CoA epimerase: HB779_07995.
7. (S)-3-Hydroxytetradecanoyl-CoA <=> 3-Oxotetradecanoyl-CoA. (S)-3-Hydroxytetradecanoyl-CoA + NAD+ <=> 3-Oxotetradecanoyl-CoA + NADH (R04739, EC 1.1.1.35). Catalysed by 3-hydroxyacyl-CoA dehydrogenase / enoyl-CoA hydratase / 3-hydroxybutyryl-CoA epimerase: HB779_07995.
8. 3-Oxotetradecanoyl-CoA <=> Lauroyl-CoA + Acetyl-CoA. Reaction R03858. No gene is listed for this step.
9. Lauroyl-CoA => 2-trans-Dodecenoyl-CoA. Lauroyl-CoA + FAD <=> 2-trans-Dodecenoyl-CoA + FADH2 (R03857, EC 1.3.8.7, 1.3.8.8). Catalysed by acyl-CoA dehydrogenase: HB779_00185, HB779_00560, HB779_13110; long-chain-acyl-CoA dehydrogenase: HB779_07985.
10. 2-trans-Dodecenoyl-CoA <=> (S)-3-Hydroxydodecanoyl-CoA. (S)-3-Hydroxydodecanoyl-CoA <=> 2-trans-Dodecenoyl-CoA + H2O (R04170, EC 4.2.1.17). Catalysed by enoyl-CoA hydratase: HB779_07545; 3-hydroxyacyl-CoA dehydrogenase / enoyl-CoA hydratase / 3-hydroxybutyryl-CoA epimerase: HB779_07995.
11. (S)-3-Hydroxydodecanoyl-CoA <=> 3-Oxododecanoyl-CoA. (S)-3-Hydroxydodecanoyl-CoA + NAD+ <=> 3-Oxododecanoyl-CoA + NADH + H+ (R04741, EC 1.1.1.35). Catalysed by 3-hydroxyacyl-CoA dehydrogenase / enoyl-CoA hydratase / 3-hydroxybutyryl-CoA epimerase: HB779_07995.
12. 3-Oxododecanoyl-CoA <=> Decanoyl-CoA + Acetyl-CoA. Reaction R04742. No gene is listed for this step.
13. Decanoyl-CoA => trans-Dec-2-enoyl-CoA. Decanoyl-CoA + FAD <=> trans-Dec-2-enoyl-CoA + FADH2 (R04754, EC 1.3.8.7, 1.3.8.8). Catalysed by acyl-CoA dehydrogenase: HB779_00185, HB779_00560, HB779_13110; long-chain-acyl-CoA dehydrogenase: HB779_07985.
14. trans-Dec-2-enoyl-CoA <=> (S)-Hydroxydecanoyl-CoA. (S)-Hydroxydecanoyl-CoA <=> trans-Dec-2-enoyl-CoA + H2O (R04744, EC 4.2.1.17). Catalysed by enoyl-CoA hydratase: HB779_07545; 3-hydroxyacyl-CoA dehydrogenase / enoyl-CoA hydratase / 3-hydroxybutyryl-CoA epimerase: HB779_07995.
15. (S)-Hydroxydecanoyl-CoA <=> 3-Oxodecanoyl-CoA. Reaction R04743. No gene is listed for this step.
16. 3-Oxodecanoyl-CoA <=> Octanoyl-CoA + Acetyl-CoA. Reaction R03778. No gene is listed for this step.
17. Octanoyl-CoA => trans-Oct-2-enoyl-CoA. Octanoyl-CoA + FAD <=> trans-Oct-2-enoyl-CoA + FADH2 (R03777, EC 1.3.8.7, 1.3.8.8). Catalysed by acyl-CoA dehydrogenase: HB779_00185, HB779_00560, HB779_13110; long-chain-acyl-CoA dehydrogenase: HB779_07985.
18. trans-Oct-2-enoyl-CoA <=> (S)-3-Hydroxyoctanoyl-CoA. (S)-3-Hydroxyoctanoyl-CoA <=> trans-Oct-2-enoyl-CoA + H2O (R04746, EC 4.2.1.17). Catalysed by enoyl-CoA hydratase: HB779_07545; 3-hydroxyacyl-CoA dehydrogenase / enoyl-CoA hydratase / 3-hydroxybutyryl-CoA epimerase: HB779_07995.
19. (S)-3-Hydroxyoctanoyl-CoA <=> 3-Oxooctanoyl-CoA. (S)-3-Hydroxyoctanoyl-CoA + NAD+ <=> 3-Oxooctanoyl-CoA + NADH + H+ (R04745, EC 1.1.1.35). Catalysed by 3-hydroxyacyl-CoA dehydrogenase / enoyl-CoA hydratase / 3-hydroxybutyryl-CoA epimerase: HB779_07995.
20. 3-Oxooctanoyl-CoA <=> Hexanoyl-CoA + Acetyl-CoA. Reaction R04747. No gene is listed for this step.
21. Hexanoyl-CoA => trans-Hex-2-enoyl-CoA. Hexanoyl-CoA + FAD <=> trans-Hex-2-enoyl-CoA + FADH2 (R04751, EC 1.3.8.7, 1.3.8.8). Catalysed by acyl-CoA dehydrogenase: HB779_00185, HB779_00560, HB779_13110; long-chain-acyl-CoA dehydrogenase: HB779_07985.
22. trans-Hex-2-enoyl-CoA <=> (S)-Hydroxyhexanoyl-CoA. (S)-Hydroxyhexanoyl-CoA <=> trans-Hex-2-enoyl-CoA + H2O (R04749, EC 4.2.1.17). Catalysed by enoyl-CoA hydratase: HB779_07545; 3-hydroxyacyl-CoA dehydrogenase / enoyl-CoA hydratase / 3-hydroxybutyryl-CoA epimerase: HB779_07995.
23. (S)-Hydroxyhexanoyl-CoA <=> 3-Oxohexanoyl-CoA. (S)-Hydroxyhexanoyl-CoA + NAD+ <=> 3-Oxohexanoyl-CoA + NADH + H+ (R04748, EC 1.1.1.35). Catalysed by 3-hydroxyacyl-CoA dehydrogenase / enoyl-CoA hydratase / 3-hydroxybutyryl-CoA epimerase: HB779_07995.
24. 3-Oxohexanoyl-CoA <=> Butanoyl-CoA + Acetyl-CoA. Acetyl-CoA + Butanoyl-CoA <=> CoA + 3-Oxohexanoyl-CoA (R01177, EC 2.3.1.9). Catalysed by acetyl-CoA C-acetyltransferase: HB779_02905, HB779_07990, HB779_10650.
25. Butanoyl-CoA <=> Crotonoyl-CoA. Butanoyl-CoA + FAD <=> FADH2 + Crotonoyl-CoA (R01175, EC 1.3.8.7). Catalysed by acyl-CoA dehydrogenase: HB779_00185, HB779_00560, HB779_13110.
26. Crotonoyl-CoA <=> (S)-3-Hydroxybutanoyl-CoA. (S)-3-Hydroxybutanoyl-CoA <=> Crotonoyl-CoA + H2O (R03026, EC 4.2.1.17). Catalysed by enoyl-CoA hydratase: HB779_07545; 3-hydroxyacyl-CoA dehydrogenase / enoyl-CoA hydratase / 3-hydroxybutyryl-CoA epimerase: HB779_07995.
27. (S)-3-Hydroxybutanoyl-CoA <=> Acetoacetyl-CoA. (S)-3-Hydroxybutanoyl-CoA + NAD+ <=> Acetoacetyl-CoA + NADH + H+ (R01975, EC 1.1.1.35). Catalysed by 3-hydroxyacyl-CoA dehydrogenase / enoyl-CoA hydratase / 3-hydroxybutyryl-CoA epimerase: HB779_07995.
28. Acetoacetyl-CoA <=> Acetyl-CoA. 2 Acetyl-CoA <=> CoA + Acetoacetyl-CoA (R00238, EC 2.3.1.9). Catalysed by acetyl-CoA C-acetyltransferase: HB779_02905, HB779_07990, HB779_10650.

Fatty acid biosynthesis, initiation (module M00082, partly present)
1. Acetyl-CoA => Malonyl-CoA. ATP + Acetyl-CoA + HCO3- <=> ADP + Orthophosphate + Malonyl-CoA (R00742, EC 6.4.1.2). Catalysed by acetyl-CoA carboxylase, biotin carboxylase subunit: accC (HB779_15365); acetyl-CoA carboxylase carboxyl transferase subunit beta: HB779_04520.
2. Malonyl-CoA => Malonyl-[acyl-carrier protein]. Malonyl-CoA + Acyl-carrier protein <=> CoA + Malonyl-[acyl-carrier protein] (R01626, EC 2.3.1.39). Catalysed by [acyl-carrier-protein] S-malonyltransferase: fabD (HB779_11865).
3. From the substrate of step 1: Acetyl-CoA => Acetyl-[acyl-carrier protein]. Reaction R01624. No gene is listed for this step.
4. Acetyl-[acyl-carrier protein] + Malonyl-[acyl-carrier protein] => Acetoacetyl-[acp]. Reaction R04355 (fabB, fabF, HB779_17635), as in step 1 of module M00083.
Alternative to steps 3-4: Acetyl-CoA + Malonyl-[acyl-carrier protein] => Acetoacetyl-[acp]. Acetyl-CoA + Malonyl-[acyl-carrier protein] <=> Acetoacetyl-[acp] + CoA + CO2 (R10707, EC 2.3.1.180). Catalysed by 3-oxoacyl-[acyl-carrier-protein] synthase III: HB779_12460, HB779_25120.

Further reactions
Hexadecanoic acid => Palmitoyl-CoA. ATP + Hexadecanoic acid + CoA <=> AMP + Palmitoyl-CoA + Diphosphate (R01280, EC 6.2.1.3). Catalysed by long-chain-fatty-acid---CoA ligase: HB779_05255.
Hexadecanoyl-[acp] => 3-Oxostearoyl-[acp]. Hexadecanoyl-[acp] + Malonyl-[acyl-carrier protein] <=> 3-Oxostearoyl-[acp] + Acyl-carrier protein + CO2 (R07762, EC 2.3.1.179, 2.3.1.41). Catalysed by 3-oxoacyl-[acyl-carrier-protein] synthase I: fabB; 3-oxoacyl-[acyl-carrier-protein] synthase II: fabF, HB779_17635.
3-Oxostearoyl-[acp] => (3R)-3-Hydroxyoctadecanoyl-[acyl-carrier protein]. 3-Oxostearoyl-[acp] + NADPH + H+ <=> (3R)-3-Hydroxyoctadecanoyl-[acyl-carrier protein] + NADP+ (R07763, EC 1.1.1.100). Catalysed by 3-oxoacyl-[acyl-carrier protein] reductase: HB779_00065, HB779_03605, HB779_08465, fabG, HB779_14380.
(3R)-3-Hydroxyoctadecanoyl-[acyl-carrier protein] => (2E)-Octadecenoyl-[acp]. (3R)-3-Hydroxyoctadecanoyl-[acyl-carrier protein] <=> (2E)-Octadecenoyl-[acp] + H2O (R07764, EC 2.3.1.-, 4.2.1.-). Catalysed by 3-hydroxyacyl-[acyl-carrier-protein] dehydratase: fabZ.
(2E)-Octadecenoyl-[acp] => Octadecanoyl-[acyl-carrier protein]. (2E)-Octadecenoyl-[acp] + NADH + H+ <=> Octadecanoyl-[acyl-carrier protein] + NAD+ (R07765, EC 1.3.1.9). Catalysed by enoyl-[acyl-carrier protein] reductase I: fabI.

Modules complete in this genome
beta-Oxidation, acyl-CoA synthesis (M00086)
Fatty acid biosynthesis, elongation (M00083)
